One subsystem of KBase model GCF_000250655.1, a genome-scale metabolic model of Paenibacillus mucilaginosus 3016: 49 reactions and 120 genes.
The model file names no subsystems; reactions are grouped by the subsystem or pathway that their identifiers have in BiGG, VMH, KEGG or MetaCyc, so a group may be only a fragment of its pathway.

reaction | equation | compartment | EC | gene rule | PMID
D-galactose transport via ABC system | H2O [cytosol] + ATP [cytosol] + Galactose [extracellular space] -> ADP [cytosol] + Phosphate [cytosol] + H+ [cytosol] + Galactose [cytosol] | several | - | PM3016_RS32170 and PM3016_RS32160 and PM3016_RS32165 | -
D-galactose transport in via proton symport | H+ [extracellular space] + Galactose [extracellular space] <-> H+ [cytosol] + Galactose [cytosol] | several | - | PM3016_RS03730 | -
D-xylose transport via ABC system | H2O [cytosol] + ATP [cytosol] + Xylose [extracellular space] -> ADP [cytosol] + Phosphate [cytosol] + H+ [cytosol] + Xylose [cytosol] | several | - | PM3016_RS13950 | -
D-xylose transport in via proton symport | H+ [extracellular space] + Xylose [extracellular space] <-> H+ [cytosol] + Xylose [cytosol] | several | - | PM3016_RS03730 or (PM3016_RS08670 and PM3016_RS05490 and PM3016_RS11995) | -
Cob(1)alamin transport via ABC system | H2O [cytosol] + ATP [cytosol] + Cbl [extracellular space] -> ADP [cytosol] + Phosphate [cytosol] + H+ [cytosol] + Cbl [cytosol] | several | 3.6.3.33 | PM3016_RS31375 | -
D-glucosamine transport via PEP:Pyr PTS | Phosphoenolpyruvate [cytosol] + GLUM [extracellular space] <-> Pyruvate [cytosol] + D-Glucosamine phosphate [cytosol] | several | - | PM3016_RS01290 and PM3016_RS01295 and PM3016_RS25935 | -
D-fructose transport via PEP:Pyr PTS | Phosphoenolpyruvate [cytosol] + D-Fructose [extracellular space] <-> Pyruvate [cytosol] + D-fructose-1-phosphate [cytosol] | several | - | PM3016_RS06665 and PM3016_RS01290 and PM3016_RS01295 and PM3016_RS25935 | -
mannitol transport via PEP:Pyr PTS | Phosphoenolpyruvate [cytosol] + D-Mannitol [extracellular space] <-> Pyruvate [cytosol] + D-mannitol-1-phosphate [cytosol] | several | - | PM3016_RS01585 and PM3016_RS01295 and PM3016_RS25935 and PM3016_RS01575 and PM3016_RS01290 | -
maltose transport via PEP:Pyr PTS | Phosphoenolpyruvate [cytosol] + Maltose [extracellular space] <-> Pyruvate [cytosol] + maltose-6-phosphate [cytosol] | several | - | PM3016_RS01290 and PM3016_RS01295 and PM3016_RS25935 | -
sucrose transport via PEP:Pyr PTS | Phosphoenolpyruvate [cytosol] + Sucrose [extracellular space] <-> Pyruvate [cytosol] + 6-Phosphosucrose [cytosol] | several | - | PM3016_RS01290 and PM3016_RS01295 and PM3016_RS25935 | -
Galactitol transport via PEP:Pyr PTS | Phosphoenolpyruvate [cytosol] + Dulcose [extracellular space] <-> Pyruvate [cytosol] + Galactitol 1-phosphate [cytosol] | several | - | PM3016_RS01290 and PM3016_RS01295 and PM3016_RS25935 | -
N-Acetyl-D-glucosamine transport via PEP:Pyr PTS | Phosphoenolpyruvate [cytosol] + N-Acetyl-D-glucosamine [extracellular space] <-> Pyruvate [cytosol] + N-Acetyl-D-glucosamine 6-phosphate [cytosol] | several | - | PM3016_RS01295 and PM3016_RS25935 and PM3016_RS25940 and PM3016_RS30750 and PM3016_RS01290 | -
arbutin transport via PEP:Pyr PTS | Phosphoenolpyruvate [cytosol] + Ursin [extracellular space] <-> Pyruvate [cytosol] + Arbutin-6P [cytosol] | several | - | PM3016_RS25935 and PM3016_RS01290 and PM3016_RS30755 and PM3016_RS01295 | -
D-sorbitol transport via PEP:Pyr PTS | Phosphoenolpyruvate [cytosol] + Sorbitol [extracellular space] <-> Pyruvate [cytosol] + Sorbitol 6-phosphate [cytosol] | several | - | PM3016_RS01290 and PM3016_RS01295 and PM3016_RS25935 | -
D-mannose transport via PEP:Pyr PTS | Phosphoenolpyruvate [cytosol] + D-Mannose [extracellular space] <-> Pyruvate [cytosol] + D-mannose-6-phosphate [cytosol] | several | - | PM3016_RS01290 and PM3016_RS01295 and PM3016_RS25935 | -
D-glucose transport via PEP:Pyr PTS | D-Glucose [extracellular space] + Phosphoenolpyruvate [cytosol] <-> Pyruvate [cytosol] + D-glucose-6-phosphate [cytosol] | several | - | PM3016_RS01285 or (PM3016_RS01285 and PM3016_RS01290 and PM3016_RS01295 and PM3016_RS25935) | -
trehalose transport via PEP:Pyr PTS | Phosphoenolpyruvate [cytosol] + TRHL [extracellular space] <-> Pyruvate [cytosol] + Trehalose 6-phosphate [cytosol] | several | - | PM3016_RS01290 and PM3016_RS01295 and PM3016_RS25935 | -
ATP phosphohydrolase (glycerol-3-phosphate-importing) | H2O [cytosol] + ATP [cytosol] + Glycerol-3-phosphate [extracellular space] -> ADP [cytosol] + Phosphate [cytosol] + H+ [cytosol] + Glycerol-3-phosphate [cytosol] | several | 3.6.3.20, 7.6.2.j | PM3016_RS20470 or (PM3016_RS04615 and PM3016_RS20350 and PM3016_RS21460 and PM3016_RS06160 and PM3016_RS20360) or PM3016_RS04620 or PM3016_RS04625 | -
Na+/glutamate symport | L-Glutamate [extracellular space] + Na+ [extracellular space] <-> L-Glutamate [cytosol] + Na+ [cytosol] | several | - | PM3016_RS07820 and PM3016_RS03995 | -
nonpolar-amino-acid-transporting ATPase | H2O [cytosol] + ATP [cytosol] + L-Leucine [extracellular space] -> ADP [cytosol] + Phosphate [cytosol] + H+ [cytosol] + L-Leucine [cytosol] | several | 3.6.3.22 | PM3016_RS17985 or PM3016_RS17965 or PM3016_RS17975 or PM3016_RS17980 or PM3016_RS17970 | -
L-arabinose transport via proton symport | H+ [extracellular space] + L-Arabinose [extracellular space] <-> H+ [cytosol] + L-Arabinose [cytosol] | several | - | PM3016_RS03730 | -
nonpolar-amino-acid-transporting ATPase | H2O [cytosol] + ATP [cytosol] + L-Methionine [extracellular space] -> ADP [cytosol] + Phosphate [cytosol] + L-Methionine [cytosol] + H+ [cytosol] | several | 3.6.3.22 | PM3016_RS06840 and PM3016_RS06835 | -
succinate transport via proton symport (2 H) | Succinate [extracellular space] + 2 H+ [extracellular space] <-> Succinate [cytosol] + 2 H+ [cytosol] | several | - | PM3016_RS31775 | -
ethanesulfonate transport via ABC system | H2O [cytosol] + ATP [cytosol] + ethanesulfonate [extracellular space] -> ADP [cytosol] + Phosphate [cytosol] + H+ [cytosol] + ethanesulfonate [cytosol] | several | - | PM3016_RS16370 and PM3016_RS20120 and PM3016_RS16360 and PM3016_RS27840 and PM3016_RS21660 and PM3016_RS16355 and PM3016_RS16375 and PM3016_RS16345 and PM3016_RS20105 | -
ATP phosphohydrolase (taurine-importing) | H2O [cytosol] + ATP [cytosol] + Taurine [extracellular space] -> ADP [cytosol] + Phosphate [cytosol] + H+ [cytosol] + Taurine [cytosol] | several | 3.6.3.36, 3.A.1.17.- | (PM3016_RS16370 and PM3016_RS20120 and PM3016_RS16360 and PM3016_RS27840 and PM3016_RS21660 and PM3016_RS16355 and PM3016_RS16375 and PM3016_RS16345 and PM3016_RS20105) or PM3016_RS32115 or PM3016_RS32110 | -
2-dehydro-3-deoxy-D-gluconate transport via proton symport, reversible | H+ [extracellular space] + 2-keto-3-deoxygluconate [extracellular space] <-> H+ [cytosol] + 2-keto-3-deoxygluconate [cytosol] | several | - | PM3016_RS22670 and PM3016_RS11970 | -
spermidine transport via ABC system | H2O [cytosol] + ATP [cytosol] + Spermidine [extracellular space] -> ADP [cytosol] + Phosphate [cytosol] + H+ [cytosol] + Spermidine [cytosol] | several | 3.6.3.31 | PM3016_RS32920 and PM3016_RS32925 and PM3016_RS32935 and PM3016_RS18755 and PM3016_RS32930 | -
D-methionine transport via ABC system | H2O [cytosol] + ATP [cytosol] + D-Methionine [extracellular space] -> ADP [cytosol] + Phosphate [cytosol] + H+ [cytosol] + D-Methionine [cytosol] | several | 7.4.2.j | PM3016_RS06840 and PM3016_RS06835 | -
ATP phosphohydrolase (polar-amino-acid-importing) | H2O [cytosol] + ATP [cytosol] + L-Lysine [extracellular space] -> ADP [cytosol] + Phosphate [cytosol] + L-Lysine [cytosol] + H+ [cytosol] | several | 3.6.3.21 | PM3016_RS07065 | -
putrescine transport via ABC system | H2O [cytosol] + ATP [cytosol] + Putrescine [extracellular space] -> ADP [cytosol] + Phosphate [cytosol] + H+ [cytosol] + Putrescine [cytosol] | several | 3.6.3.31 | PM3016_RS32920 and PM3016_RS32925 and PM3016_RS32935 and PM3016_RS18755 and PM3016_RS32930 | -
L-arabinose transport via ABC system | H2O [cytosol] + ATP [cytosol] + L-Arabinose [extracellular space] -> ADP [cytosol] + Phosphate [cytosol] + H+ [cytosol] + L-Arabinose [cytosol] | several | - | (PM3016_RS10145 and PM3016_RS05240 and PM3016_RS28735 and PM3016_RS06340 and PM3016_RS12145 and PM3016_RS34165 and PM3016_RS34175 and PM3016_RS30915 and PM3016_RS10130 and PM3016_RS05235 and PM3016_RS12150 and PM3016_RS12155 and PM3016_RS12055 and PM3016_RS12035 and PM3016_RS21035 and PM3016_RS30905 and PM3016_RS30910) or (PM3016_RS19505 and PM3016_RS00875) or PM3016_RS30140 or PM3016_RS30135 or (PM3016_RS28615 and PM3016_RS27915 and PM3016_RS27910) or PM3016_RS30130 | -
ATP phosphohydrolase (disaccharide-importing) | H2O [cytosol] + ATP [cytosol] + Amylotriose [extracellular space] -> ADP [cytosol] + Phosphate [cytosol] + H+ [cytosol] + Amylotriose [cytosol] | several | 3.6.3.18 | PM3016_RS05245 and PM3016_RS35580 and PM3016_RS21025 and PM3016_RS12105 and PM3016_RS10020 and PM3016_RS19225 and PM3016_RS19220 and PM3016_RS06375 | -
Fumarate transport via proton symport (2 H) | 2 H+ [extracellular space] + Fumarate [extracellular space] <-> 2 H+ [cytosol] + Fumarate [cytosol] | several | - | PM3016_RS31775 | -
Maltose-ABC transport | H2O [cytosol] + ATP [cytosol] + Maltose [extracellular space] -> ADP [cytosol] + Phosphate [cytosol] + H+ [cytosol] + Maltose [cytosol] | several | 3.6.3.18, 3.6.3.19, 3.A.1.1.- | (PM3016_RS10145 and PM3016_RS06340 and PM3016_RS28735 and PM3016_RS05240 and PM3016_RS12145 and PM3016_RS34165 and PM3016_RS34175 and PM3016_RS30915 and PM3016_RS10130 and PM3016_RS05235 and PM3016_RS12150 and PM3016_RS12155 and PM3016_RS12055 and PM3016_RS12035 and PM3016_RS21035 and PM3016_RS30905 and PM3016_RS30910) or (PM3016_RS19505 and PM3016_RS00875) or (PM3016_RS18815 and PM3016_RS24460 and PM3016_RS12730 and PM3016_RS17955 and PM3016_RS18820 and PM3016_RS19630 and PM3016_RS24470 and PM3016_RS12725 and PM3016_RS12190 and PM3016_RS12720) or (PM3016_RS05245 and PM3016_RS35580 and PM3016_RS21025 and PM3016_RS12105 and PM3016_RS10020 and PM3016_RS19225 and PM3016_RS19220 and PM3016_RS06375) | -
Isethionate transport via ABC system | H2O [cytosol] + ATP [cytosol] + Isethionate [extracellular space] -> ADP [cytosol] + Phosphate [cytosol] + H+ [cytosol] + Isethionate [cytosol] | several | - | PM3016_RS16370 and PM3016_RS20120 and PM3016_RS16360 and PM3016_RS27840 and PM3016_RS21660 and PM3016_RS16355 and PM3016_RS16375 and PM3016_RS16345 and PM3016_RS20105 | -
butanesulfonate transport via ABC system | H2O [cytosol] + ATP [cytosol] + butanesulfonate [extracellular space] -> ADP [cytosol] + Phosphate [cytosol] + H+ [cytosol] + butanesulfonate [cytosol] | several | - | PM3016_RS16370 and PM3016_RS20120 and PM3016_RS16360 and PM3016_RS27840 and PM3016_RS21660 and PM3016_RS16375 and PM3016_RS16355 and PM3016_RS16345 and PM3016_RS20105 | -
Malate transport via proton symport (2 H) | 2 H+ [extracellular space] + L-Malate [extracellular space] <-> 2 H+ [cytosol] + L-Malate [cytosol] | several | - | PM3016_RS31775 | -
monosaccharide-transporting ATPase | H2O [cytosol] + ATP [cytosol] + D-Ribose [extracellular space] -> ADP [cytosol] + Phosphate [cytosol] + H+ [cytosol] + D-Ribose [cytosol] | several | 3.6.3.17 | PM3016_RS28795 and PM3016_RS33080 and PM3016_RS28790 and PM3016_RS11540 and PM3016_RS31900 and PM3016_RS33085 and PM3016_RS11545 and PM3016_RS31895 and PM3016_RS33090 and PM3016_RS11535 | -
sulfoacetate transport via ABC system | H2O [cytosol] + ATP [cytosol] + Sulfoacetate [extracellular space] -> ADP [cytosol] + Phosphate [cytosol] + H+ [cytosol] + Sulfoacetate [cytosol] | several | - | PM3016_RS16370 and PM3016_RS20120 and PM3016_RS16360 and PM3016_RS27840 and PM3016_RS21660 and PM3016_RS16355 and PM3016_RS16375 and PM3016_RS16345 and PM3016_RS20105 | -
maltohexaose transport via ABC system | H2O [cytosol] + ATP [cytosol] + Maltohexaose [extracellular space] -> ADP [cytosol] + Phosphate [cytosol] + H+ [cytosol] + Maltohexaose [cytosol] | several | - | (PM3016_RS19220 and PM3016_RS35580) or (PM3016_RS21025 and PM3016_RS05245 and PM3016_RS06375 and PM3016_RS19225) or (PM3016_RS12105 and PM3016_RS10020) | -
nonpolar-amino-acid-transporting ATPase | H2O [cytosol] + ATP [cytosol] + L-Isoleucine [extracellular space] -> ADP [cytosol] + Phosphate [cytosol] + H+ [cytosol] + L-Isoleucine [cytosol] | several | 3.6.3.22 | PM3016_RS17985 or PM3016_RS17965 or PM3016_RS17975 or PM3016_RS17980 or PM3016_RS17970 | -
Aspartate transport via proton symport (2 H) | L-Aspartate [extracellular space] + 2 H+ [extracellular space] <-> L-Aspartate [cytosol] + 2 H+ [cytosol] | several | - | PM3016_RS31775 | -
methanesulfonate transport via ABC system | H2O [cytosol] + ATP [cytosol] + methanesulfonate [extracellular space] -> ADP [cytosol] + Phosphate [cytosol] + H+ [cytosol] + methanesulfonate [cytosol] | several | - | PM3016_RS16370 and PM3016_RS20120 and PM3016_RS16360 and PM3016_RS27840 and PM3016_RS21660 and PM3016_RS16355 and PM3016_RS16375 and PM3016_RS16345 and PM3016_RS20105 | -
ATP phosphohydrolase (polar-amino-acid-importing) | H2O [cytosol] + ATP [cytosol] + L-Glutamine [extracellular space] -> ADP [cytosol] + Phosphate [cytosol] + L-Glutamine [cytosol] + H+ [cytosol] | several | 3.6.3.21, 7.4.2.1 | PM3016_RS31925 and PM3016_RS36315 and PM3016_RS07050 and PM3016_RS31940 and PM3016_RS31930 and PM3016_RS31935 | -
nonpolar-amino-acid-transporting ATPase | H2O [cytosol] + ATP [cytosol] + L-Valine [extracellular space] -> ADP [cytosol] + Phosphate [cytosol] + H+ [cytosol] + L-Valine [cytosol] | several | 3.6.3.22 | PM3016_RS17985 or PM3016_RS17965 or PM3016_RS17975 or PM3016_RS17980 or PM3016_RS17970 | -
thiamine transport via ABC system | H2O [cytosol] + ATP [cytosol] + Thiamin [extracellular space] -> ADP [cytosol] + Phosphate [cytosol] + H+ [cytosol] + Thiamin [cytosol] | several | 7.6.2.p | PM3016_RS30070 and PM3016_RS30065 | -
D-Glucose-ABC transport | H2O [cytosol] + ATP [cytosol] + D-Glucose [extracellular space] -> ADP [cytosol] + Phosphate [cytosol] + D-Glucose [cytosol] + H+ [cytosol] | several | 7.5.2.- | (PM3016_RS10145 and PM3016_RS06340 and PM3016_RS28735 and PM3016_RS05240 and PM3016_RS12145 and PM3016_RS34165 and PM3016_RS34175 and PM3016_RS30915 and PM3016_RS10130 and PM3016_RS05235 and PM3016_RS12150 and PM3016_RS12155 and PM3016_RS12055 and PM3016_RS12035 and PM3016_RS21035 and PM3016_RS30905 and PM3016_RS30910) or (PM3016_RS19505 and PM3016_RS00875) | -
ornithine transport via ABC system | H2O [cytosol] + ATP [cytosol] + Ornithine [extracellular space] -> ADP [cytosol] + Phosphate [cytosol] + Ornithine [cytosol] + H+ [cytosol] | several | 3.6.3.21 | PM3016_RS07065 | -
arginine/ornithine antiporter | L-Arginine [extracellular space] + Ornithine [cytosol] <-> L-Arginine [cytosol] + Ornithine [extracellular space] | several | - | PM3016_RS15535 and PM3016_RS17705 and PM3016_RS03875 | -

Subsystem: Transport, Inner Membrane